One subsystem of AGORA2 Escherichia coli KTE200, a genome-scale metabolic model of Escherichia coli KTE200, version 2.01: 30 reactions and 33 genes.

1. 3-deoxy-D-manno-octulosonic-acid 8-phosphate synthease, reversible, EC 2.5.1.55
   D-Arabinose 5-phosphate + H2O + Phosphoenolpyruvate ⇌ 3-Deoxy-D-manno-octulosonate 8-phosphate + phosphate  (cytosol)
   Genes: A15A_RS16000

2. 3-deoxy-manno-octulosonate-8-phosphatase, EC 3.1.3.45
   H2O + 3-Deoxy-D-manno-octulosonate 8-phosphate → 3-Deoxy-D-manno-2-octulosonate + phosphate  (cytosol)
   Genes: WP_000030006.1 or A15A_RS00410

3. 3-deoxy-manno-octulosonate cytidylyltransferase, EC 2.7.7.38
   CTP + 3-Deoxy-D-manno-2-octulosonate → CMP-3-deoxy-D-manno-octulosonate + Diphosphate  (cytosol)
   Genes: (WP_000030761.1 or WP_000011612.1 or A15A_RS01460 or A15A_RS17915) or (WP_000922446.1 or A15A_RS15335 or A15A_RS22150)

4. 3-deoxy-D-manno-octulosonic acid transferase, EC 2.4.99.13
   CMP-3-deoxy-D-manno-octulosonate + KDO-lipid IV(A) ⇌ CMP + H+ + KDO(2)-lipid IV(A)  (cytosol)

5. Endotoxin Synthesis (lauroyl transferase), EC 2.3.1.-
   Dodecanoyl-ACP (n-C12:0ACP) + KDO(2)-lipid IV(A) → acyl carrier protein + KDO(2)-lipid IV(A) with laurate  (cytosol)
   Genes: A15A_RS17340 or A15A_RS10290 or A15A_RS12980

6. Endotoxin Synthesis (myristoyl transferase), EC 2.3.1.-
   KDO(2)-lipid IV(A) with laurate + Myristoyl-ACP (n-C14:0ACP) → acyl carrier protein + KDO(2)-lipid (A)  (cytosol)

7. heptosyltransferase I (LPS core synthesis), EC 2.4.1.-
   ADP-L-glycero-D-manno-heptose + KDO(2)-lipid (A) → ADP + H+ + heptosyl-kdo2-lipidA  (cytosol)
   Genes: A15A_RS04870

8. heptosyltransferase II (LPS core synthesis), EC 2.4.1.-
   ADP-L-glycero-D-manno-heptose + heptosyl-kdo2-lipidA → ADP + H+ + heptosyl-heptosyl-kdo2-lipidA  (cytosol)
   Genes: A15A_RS04875

9. LPS heptose kinase I (LPS core synthesis), EC 2.7.1.166
   ATP + heptosyl-heptosyl-kdo2-lipidA → ADP + H+ + phospho-heptosyl-heptosyl-kdo2-lipidA  (cytosol)
   Genes: A15A_RS04840

10. heptosyltransferase III (LPS core synthesis), EC 2.4.1.-
   ADP-L-glycero-D-manno-heptose + phospho-heptosyl-heptosyl-kdo2-lipidA → ADP + H+ + heptosyl-phospho-heptosyl-heptosyl-kdo2-lipidA  (cytosol)
   Genes: A15A_RS04830

11. LPS heptose kinase II (LPS core synthesis), EC 2.7.1.167
   ATP + heptosyl-phospho-heptosyl-heptosyl-kdo2-lipidA → ADP + H+ + phospho-heptosyl-phospho-heptosyl-heptosyl-kdo2-lipidA  (cytosol)
   Genes: A15A_RS04850

12. 3-deoxy-D-manno-octulosonic acid transferase III (LPS core biosynthesis), EC 2.4.99.12
   CMP-3-deoxy-D-manno-octulosonate + phospho-heptosyl-phospho-heptosyl-heptosyl-kdo2-lipidA → CMP + H+ + kdo-phospho-heptosyl-phospho-heptosyl-heptosyl-kdo2-lipidA  (cytosol)

13. rhamnosyltransferase I (LPS core biosynthesis), EC 2.4.1.-
   dTDP-L-rhamnose + kdo-phospho-heptosyl-phospho-heptosyl-heptosyl-kdo2-lipidA → dTDP + H+ + inner core oligosaccharide lipid A (E coli)  (cytosol)

14. glucosyltransferase I (LPS core synthesis), EC 2.4.1.-
   inner core oligosaccharide lipid A (E coli) + UDPglucose → glucosyl-inner core oligosaccharide lipid A + H+ + UDP  (cytosol)
   Genes: A15A_RS04835

15. galactosyltransferase I (LPS core synthesis), EC 2.4.1.-
   glucosyl-inner core oligosaccharide lipid A + UDPglucose → galactosyl-glucosyl-inner core oligosaccharide lipid A + H+ + UDP  (cytosol)

16. glucosyltransferase II (LPS core synthesis), EC 2.4.1.-
   galactosyl-glucosyl-inner core oligosaccharide lipid A + UDPglucose → glucosyl-galactosyl-glucosyl-inner core oligosaccharide lipid A + H+ + UDP  (cytosol)
   Genes: A15A_RS04845

17. glucosyltransferase III (LPS core synthesis), EC 2.4.1.-
   glucosyl-galactosyl-glucosyl-inner core oligosaccharide lipid A + UDPglucose → glucosyl-glucosyl-galactosyl-glucosyl-inner core oligosaccharide lipid A + H+ + UDP  (cytosol)

18. heptosyltransferase IV (LPS core synthesis), EC 2.4.1.56
   ADP-L-glycero-D-manno-heptose + glucosyl-glucosyl-galactosyl-glucosyl-inner core oligosaccharide lipid A → ADP + core oligosaccharide lipid A + H+  (cytosol)
   Genes: A15A_RS04860

19. 3-deoxy-D-manno-octulosonic acid transferase, EC 2.4.99.12
   CMP-3-deoxy-D-manno-octulosonate + 2,3,23-Tetrakis(beta-hydroxymyristoyl)-D-glucosaminyl-1,6-beta-D-glucosamine 1,4-bisphosphate → CMP + H+ + KDO-lipid IV(A)  (cytosol)

20. sedoheptulose 7-phosphate isomerase (reversible), EC 5.3.1.-
   Sedoheptulose 7-phosphate ⇌ D-Glycero-D-manno-heptose 7-phosphate  (cytosol)

21. D-glycero-D-manno-heptose 7-phosphate kinase, EC 2.7.1.167, 2.7.7.70
   ATP + D-Glycero-D-manno-heptose 7-phosphate → ADP + D-Glycero-D-manno-heptose 1,7-bisphosphate + H+  (cytosol)

22. D-glycero-D-manno-heptose 1,7-bisphosphate phosphatase, EC 3.1.3.82, 3.1.3.83
   D-Glycero-D-manno-heptose 1,7-bisphosphate + H2O → D-Glycero-D-manno-heptose 1-phosphate + phosphate  (cytosol)
   Genes: A15A_RS22020 or WP_001309561.1

23. D-glycero-D-manno-hepose 1-phosphate adenyltransferase, EC 2.7.1.167, 2.7.7.70
   ATP + D-Glycero-D-manno-heptose 1-phosphate + H+ → ADP-D-glycero-D-manno-heptose + Diphosphate  (cytosol)

24. ADP-D-glycero-D-manno-heptose epimerase, EC 5.1.3.20
   ADP-D-glycero-D-manno-heptose → ADP-L-glycero-D-manno-heptose  (cytosol)
   Genes: A15A_RS04880 or WP_001309184.1

25. dTDP-4-dehydrorhamnose reductase, reversible, EC 1.1.1.133
   dTDP-4-dehydro-6-deoxy-L-mannose(2-) + H+ + NADPH ⇌ dTDP-L-rhamnose + NADP+  (cytosol)

26. UDP-3-O-acetylglucosamine deacetylase, EC 3.5.1.108
   H2O + UDP-3-O-(3-hydroxytetradecanoyl)-N-acetylglucosamine → Acetate + UDP-3-O-(3-hydroxytetradecanoyl)-D-glucosamine  (cytosol)
   Genes: A15A_RS22525 or WP_000595482.1

27. UDP-3-O-(3-hydroxymyristoyl)glucosamine acyltransferase, EC 2.3.1.191
   (R)-3-Hydroxytetradecanoyl-[acyl-carrier protein] + UDP-3-O-(3-hydroxytetradecanoyl)-D-glucosamine → acyl carrier protein + H+ + UDP-2,3-bis(3-hydroxytetradecanoyl)glucosamine  (cytosol)
   Genes: A15A_RS22130

28. Lipid A disaccaride synthase, EC 2.4.1.182
   2,3-Bis(3-hydroxytetradecanoyl)-beta-D-glucosaminyl 1-phosphate + UDP-2,3-bis(3-hydroxytetradecanoyl)glucosamine → H+ + Lipid A Disaccharide + UDP  (cytosol)
   Genes: WP_000139685.1 or A15A_RS22115

29. Tetraacyldisaccharide 4kinase, EC 2.7.1.130
   ATP + Lipid A Disaccharide → ADP + H+ + 2,3,23-Tetrakis(beta-hydroxymyristoyl)-D-glucosaminyl-1,6-beta-D-glucosamine 1,4-bisphosphate  (cytosol)
   Genes: WP_000570555.1 or A15A_RS17930

30. UDP-sugar hydrolase, EC 3.6.1.45
   H2O + UDP-2,3-bis(3-hydroxytetradecanoyl)glucosamine → 2 H+ + 2,3-Bis(3-hydroxytetradecanoyl)-beta-D-glucosaminyl 1-phosphate + UMP  (cytosol)
   Genes: A15A_RS20230

Subsystem: Lipopolysaccharide biosynthesis